# Cardiolipin Biosynthesis CL(18:1(11Z)/20:0/20:1(13Z)/22:0) (SMP0081877, PW082893)

Organism: Arabidopsis thaliana
Category: Metabolite Pathway / Metabolic

## Reactions
1. NADH + Dihydroxyacetone phosphate + Hydrogen Ion => NAD + Glycerol 3-phosphate; enzyme: Glycerol-3-phosphate dehydrogenase [NAD(+)], chloroplastic (DHAPRD)
2. Glycerol 3-phosphate + cis-Vaccenoyl-CoA => Coenzyme A + LPA(18:1(11Z)/0:0); enzyme: glycerol-3-phosphate acyltransferase 1 (GPAT1)
3. Eicosanoyl-CoA + LPA(18:1(11Z)/0:0) => Coenzyme A + PA(18:1(11Z)/20:0); enzyme: 1-acyl-sn-glycerol-3-phosphate acyltransferase 3 (LPAT3)
4. Transport: PA(18:1(11Z)/20:0) [Mitochondrial Outer Membrane] => PA(18:1(11Z)/20:0) [Mitochondrial Inner Membrane]
5. Cytidine triphosphate + PA(18:1(11Z)/20:0) => Pyrophosphate + CDP-DG(18:1(11Z)/20:0); enzyme: Phosphatidate cytidylyltransferase 1 (CDS1); EC 2.7.7.41
6. CDP-DG(18:1(11Z)/20:0) + Glycerol 3-phosphate => Cytidine monophosphate + PGP(18:1(11Z)/20:0); enzyme: CDP-diacylglycerol--glycerol-3-phosphate 3-phosphatidyltransferase 1, chloroplastic (PGP1); EC 2.7.8.5
7. Water + PGP(18:1(11Z)/20:0) => PG(18:1(11Z)/20:0) + Phosphate; enzyme: Putative dual specificity protein phosphatase DSP8 (AT2G35680)
8. PG(18:1(11Z)/20:0) + CDP-DG(20:1(13Z)/22:0) => Cytidine monophosphate + CL(18:1(11Z)/20:0/20:1(13Z)/22:0); enzyme: Cardiolipin synthase (CMP-forming), mitochondrial (CLS)

## Linked pathways
Glycolysis via Dihydroxyacetone phosphate

## Proteins
Cardiolipin synthase (CMP-forming), mitochondrial (CLS, Q93YW7); Phosphatidate cytidylyltransferase 1 (CDS1, O04928); 1-acyl-sn-glycerol-3-phosphate acyltransferase 3 (LPAT3, Q9SYC8); Putative dual specificity protein phosphatase DSP8 (AT2G35680, Q9ZQP1); glycerol-3-phosphate acyltransferase 1 (GPAT1, Q9SHJ5); CDP-diacylglycerol--glycerol-3-phosphate 3-phosphatidyltransferase 1, chloroplastic (PGP1, O80952); Glycerol-3-phosphate dehydrogenase [NAD(+)] 1, chloroplastic (DHAPRD, Q9SCX9)

## Metabolites
CDP-DG(18:1(11Z)/20:0); CDP-DG(20:1(13Z)/22:0); CL(18:1(11Z)/20:0/20:1(13Z)/22:0); Coenzyme A; Cytidine monophosphate; Cytidine triphosphate; Dihydroxyacetone phosphate; Eicosanoyl-CoA; Glycerol 3-phosphate; Hydrogen Ion; LPA(18:1(11Z)/0:0); NAD; NADH; PA(18:1(11Z)/20:0); PG(18:1(11Z)/20:0); PGP(18:1(11Z)/20:0); Phosphate; Pyrophosphate; Water; cis-Vaccenoyl-CoA

## Summary
Cardiolipin (CL) is an important component of the inner mitochondrial membrane, and it is essential for the optimal function of numerous enzymes that are involved in mitochondrial energy metabolism (Wikipedia). Cardiolipin biosynthesis occurs mainly in the mitochondria. All membrane-localized enzymes are coloured dark green in the image. First, dihydroxyacetone phosphate (or glycerone phosphate) from glycolysis is used by the chloroplastic enzyme glycerol-3-phosphate dehydrogenase [NAD(+)] to synthesize sn-glycerol 3-phosphate. Second, the mitochondrial enzyme glycerol-3-phosphate acyltransferase esterifies an acyl-group to the sn-1 position of sn-glycerol 3-phosphate to form 1-acyl-sn-glycerol 3-phosphate (lysophosphatidic acid or LPA). Third, the enzyme 1-acyl-sn-glycerol-3-phosphate acyltransferase converts LPA into phosphatidic acid (PA or 1,2-diacyl-sn-glycerol 3-phosphate) by esterifying an acyl-group to the sn-2 position of the glycerol backbone. PA is then transferred to the inner mitochondrial membrane to continue cardiolipin synthesis. Fourth, magnesium-dependent phosphatidate cytidylyltransferase catalyzes the conversion of PA into CDP-diacylglycerol. Fifth, CDP-diacylglycerol--glycerol-3-phosphate 3-phosphatidyltransferase synthesizes phosphatidylglycerophosphate (PGP). Sixth, phosphatidylglycerophosphatase and protein-tyrosine phosphatase dephosphorylates PGP to form phosphatidylglycerol (PG). Last, cardiolipin synthase catalyzes the synthesis of cardiolipin by transferring a phosphatidyl group from a second CDP-diacylglycerol to PG. It requires a divalent metal cation cofactor.

## References
PMID 22409430, PMID 22303259, PMID 9628582, PMID 27862469, PMID 14593172, PMID 12897259, PMID 11130712, PMID 14993207, PMID 9085581, PMID 12068104, PMID 10617197